One subsystem of . (ModelSEED/MicrobiomeNotebooks), a genome-scale metabolic model of an organism or community that the file does not name: 12 reactions and 11 genes.
The model file names no subsystems; reactions are grouped by the subsystem or pathway that their identifiers have in BiGG, VMH, KEGG or MetaCyc, so a group may be only a fragment of its pathway.

- CoA + apo-ACP <=> Adenosine 3-5-bisphosphate + ACP in the cytosol. CoA:apo-[acyl-carrier-protein] pantetheinephosphotransferase (EC 2.7.8.-, 2.7.8.7), encoded by OLPOLE_17090.
- ATP + PAN => ADP + H+ + 4-phosphopantothenate in the cytosol. ATP:pantothenate 4'-phosphotransferase (EC 2.7.1.33), encoded by OLPOLE_02300 or OLPOLE_15250.
- ATP + L-Cysteine + 4-phosphopantothenate => PPi + AMP + 2 H+ + (R)-4'-Phosphopantothenoyl-L-cysteine in the cytosol. (R)-4'-Phosphopantothenate:L-cysteine ligase (EC 6.3.2.5, 6.3.2.51), no gene assigned.
- H+ + (R)-4'-Phosphopantothenoyl-L-cysteine => CO2 + Phosphopantetheine in the cytosol. N-[(R)-4'-Phosphopantothenoyl]-L-cysteine carboxy-lyase (EC 4.1.1.36), no gene assigned.
- ATP + Phosphopantetheine => PPi + Dephospho-CoA in the cytosol. ATP:pantetheine-4'-phosphate adenylyltransferase (EC 2.7.7.3), encoded by OLPOLE_06730.
- ATP + Dephospho-CoA => ADP + CoA + H+ in the cytosol. ATP:dephospho-CoA 3'-phosphotransferase (EC 2.7.1.24), encoded by OLPOLE_12640.
- ATP + N-Pantothenoylcysteine => ADP + H+ + (R)-4'-Phosphopantothenoyl-L-cysteine in the cytosol. ATP:pantothenate 4'-phosphotransferase (EC 2.7.1.33), encoded by OLPOLE_02300 or OLPOLE_15250.
- NADP + Pantoate <=> NADPH + H+ + 2-Dehydropantoate in the cytosol. (R)-Pantoate:NADP+ 2-oxidoreductase (EC 1.1.1.169), encoded by OLPOLE_11280 or OLPOLE_17790.
- ATP + Pantetheine => ADP + H+ + Phosphopantetheine in the cytosol. ATP:pantothenate 4'-phosphotransferase (EC 2.7.1.33, 2.7.1.34), encoded by OLPOLE_02300 or OLPOLE_15250.
- NADPH + H+ + ALCTT <=> NADP + 2,3-Dihydroxy-isovalerate in the cytosol. 2,3-Dihydroxy-3-methylbutanoate:NADP+ oxidoreductase (isomerizing) (EC 1.1.1.86), encoded by OLPOLE_11280 or OLPOLE_11280.
- 2,3-Dihydroxy-isovalerate => H2O + 3-Methyl-2-oxobutanoate in the cytosol. 2,3-Dihydroxy-3-methylbutanoate hydro-lyase (EC 4.2.1.9), encoded by OLPOLE_00435 or OLPOLE_10505 or OLPOLE_14580 or OLPOLE_18555.
- H2O + 3-Methyl-2-oxobutanoate + 5-10-Methylenetetrahydrofolate => Tetrahydrofolate + 2-Dehydropantoate in the cytosol. 5,10-Methylenetetrahydrofolate:3-methyl-2-oxobutanoate hydroxymethyltransferase (EC 2.1.2.11), no gene assigned.

Genes: OLPOLE_00435, OLPOLE_10505, OLPOLE_14580, OLPOLE_18555, OLPOLE_12640, OLPOLE_06730, OLPOLE_17090, OLPOLE_02300, OLPOLE_15250, OLPOLE_11280, OLPOLE_17790

Subsystem: Pantothenate and CoA biosynthesis